272831.7 (emmamglass/PATHGENN): Toluene degradation
Organism: Neisseria meningitidis FAM18
4 reactions and 3 genes.
The model file names no subsystems; reactions are grouped by the subsystem or pathway that their identifiers have in BiGG, VMH, KEGG or MetaCyc, so a group may be only a fragment of its pathway.
Gene identifiers with a prefix, such as xba:C7S18_18470, appear to be sequence matches in KEGG and can belong to other species.

reaction | equation | compartment | EC | gene rule | PMID
rxn16084_c: Dienelactone Hydrolase | 2-Chloro-5-methyl-cis-dienelactone + H2O ⇌ 2-Chloro-5-methylmaleylacetate + H+ | cytosol | 3.1.1.45 | xba:C7S18_18470 or aua:M673_10040 | -
rxn16082_c: Dienelactone Hydrolase | 3-Chloro-2-methylmaleylacetate + H+ → 3-Chloro-2-methyldienelactone + H2O | cytosol | 3.1.1.45 | xba:C7S18_18470 or aua:M673_10040 | -
rxn02540_c: Toluene,NADPH:oxogen oxidoreductase (2-hydroxylating) | Toluol + NADPH + O2 + H+ → o-Cresol + H2O + NADP | cytosol | 1.14.13.7 | aql:BXU06_12775 | -
rxn02577_c: o-Cresol,NADPH:oxogen oxidoreductase (2-hydroxylating) | NADPH + O2 + H+ + o-Cresol → 3-Methylcatechol + H2O + NADP | cytosol | 1.14.13.7 | aql:BXU06_12775 | -

Genes: xba:C7S18_18470, aua:M673_10040, aql:BXU06_12775